One subsystem of SRR9274759.asm1 (Gibbons-Lab/2021_microbiome_course_data), a genome-scale metabolic model of an organism or community that the file does not name: 43 reactions and 32 genes.
The model file names no subsystems; reactions are grouped by the subsystem or pathway that their identifiers have in BiGG, VMH, KEGG or MetaCyc, so a group may be only a fragment of its pathway.

- (R)-3-Hydroxyoctanoyl-[acyl-carrier protein] => H2O + Trans-Oct-2-enoyl-[acyl-carrier protein] in the cytosol. 3-hydroxyacyl-[acyl-carrier-protein] dehydratase (n-C8:0) (EC 2.3.1.-, 2.3.1.85, 2.3.1.86, 4.2.1.58, 4.2.1.59, 4.2.1.61), encoded by k141_3_19.
- H+ + Nicotinamide adenine dinucleotide - reduced + Trans-Oct-2-enoyl-[acyl-carrier protein] => Nicotinamide adenine dinucleotide + Octanoyl-ACP (n-C8:0ACP) in the cytosol. Enoyl-[acyl-carrier-protein] reductase (NADH) (n-C8:0) (EC 2.3.1.-), encoded by k141_8_25.
- H2O + Octanoyl-ACP (n-C8:0ACP) => Acyl carrier protein + H+ + Octanoate (n-C8:0) in the cytosol. Fatty-acyl-ACP hydrolase (EC 3.1.2.21), no gene assigned.
- Acyl carrier protein + ATP + Tetradecenoate (n-C14:1) => AMP + Diphosphate + Cis-tetradec-7-enoyl-[acyl-carrier protein] (n-C14:1) in the cytosol. Acyl-[acyl-carrier-protein] synthetase  (n-C14:1) (EC 6.2.1.20), encoded by k141_142_104 or k141_142_124 or k141_49_26 or (k141_113_6 and k141_142_104) or (k141_114_3 and k141_142_104).
- Acyl carrier protein + ATP + Hexadecenoate (n-C16:1) => AMP + Cis-hexadec-9-enoyl-[acyl-carrier protein] (n-C16:1) + Diphosphate in the cytosol. Acyl-[acyl-carrier-protein] synthetase  (n-C16:1), encoded by k141_142_104 or k141_142_124 or k141_49_26 or (k141_113_6 and k141_142_104) or (k141_114_3 and k141_142_104).
- Acyl carrier protein + ATP + Dodecanoate (n-C12:0) => AMP + Dodecanoyl-ACP (n-C12:0ACP) + Diphosphate in the cytosol. Acyl-[acyl-carrier-protein] synthetase  (n-C12:0) (EC 6.2.1.), encoded by k141_142_104 or k141_142_124 or k141_49_26 or (k141_113_6 and k141_142_104) or (k141_114_3 and k141_142_104).
- Acyl carrier protein + ATP + Octanoate (n-C8:0) => AMP + Octanoyl-ACP (n-C8:0ACP) + Diphosphate in the cytosol. Acyl-[acyl-carrier-protein] synthetase  (n-C8:0) (EC 6.2.1.), encoded by k141_142_104 or k141_142_124 or k141_49_26 or (k141_113_6 and k141_142_104) or (k141_114_3 and k141_142_104).
- 2 D-Alanine + ATP <=> ADP + D-Alanyl-D-alanine + H+ + Phosphate in the cytosol. D-alanine-D-alanine ligase (reversible) (EC 6.3.2.4), encoded by k141_116_35.
- D-Alanyl-D-alanine + ATP + UDP-N-acetylmuramoyl-L-alanyl-D-gamma-glutamyl-meso-2,6-diaminopimelate => ADP + H+ + Phosphate + UDP-N-acetylmuramoyl-L-alanyl-D-glutamyl-meso-2,6-diaminopimeloyl-D-alanyl-D-alanine in the cytosol. UDP-N-acetylmuramoyl-L-alanyl-D-glutamyl-meso-2,6-diaminopimeloyl-D-alanyl-D-alanine synthetase (EC 6.3.2.10), encoded by k141_116_2.
- Undecaprenyl phosphate + UDP-N-acetylmuramoyl-L-alanyl-D-glutamyl-meso-2,6-diaminopimeloyl-D-alanyl-D-alanine => Undecaprenyl-diphospho-N-acetylmuramoyl-L-alanyl-D-glutamyl-meso-2,6-diaminopimeloyl-D-alanyl-D-alanine + UMP in the cytosol. Phospho-N-acetylmuramoyl-pentapeptide-transferase (meso-2,6-diaminopimelate) (EC 2.7.8.13), encoded by k141_83_42.
- UDP-N-acetyl-D-glucosamine + Undecaprenyl-diphospho-N-acetylmuramoyl-L-alanyl-D-glutamyl-meso-2,6-diaminopimeloyl-D-alanyl-D-alanine => H+ + Undecaprenyl-diphospho-N-acetylmuramoyl-(N-acetylglucosamine)-L-ala-D-glu-meso-2,6-diaminopimeloyl-D-ala-D-ala + UDP in the cytosol. UDP-N-acetylglucosamine-N-acetylmuramyl-(pentapeptide)pyrophosphoryl-undecaprenol N-acetylglucosamine transferase (EC 2.4.1.227), encoded by k141_83_45.
- ATP [cytosol] + Coenzyme A [cytosol] + Decanoate (n-C10:0) [periplasm] + H+ [periplasm] => AMP [cytosol] + Decanoyl-CoA (n-C10:0CoA) [cytosol] + H+ [cytosol] + Diphosphate [cytosol]. Fatty-acid-CoA ligase (decanoate transport via vectoral Co-A coupling), encoded by k141_113_6 or k141_151_50 or k141_20_23 or k141_80_45.
- ATP [cytosol] + Coenzyme A [cytosol] + Dodecanoate (n-C12:0) [periplasm] + H+ [periplasm] => AMP [cytosol] + Dodecanoyl-CoA (n-C12:0CoA) [cytosol] + H+ [cytosol] + Diphosphate [cytosol]. Fatty-acid-CoA ligase (dodecanoate transport via vectoral Co-A coupling), encoded by k141_113_6 or k141_151_50 or k141_20_23 or k141_80_45.
- Dodecanoyl-CoA (n-C12:0CoA) + H2O => Coenzyme A + Dodecanoate (n-C12:0) + H+ in the cytosol. Fatty-acid-CoA thioesterase (dodecanoate) (EC 3.1.2.2), no gene assigned.
- ATP [cytosol] + Coenzyme A [cytosol] + H+ [periplasm] + Tetradecanoate (n-C14:0) [periplasm] => AMP [cytosol] + H+ [cytosol] + Diphosphate [cytosol] + Tetradecanoyl-CoA (n-C14:0CoA) [cytosol]. Fatty-acid-CoA ligase (tetradecanoate transport via vectoral Co-A coupling), encoded by k141_113_6 or k141_151_50 or k141_20_23 or k141_80_45.
- H2O + Tetradecanoyl-CoA (n-C14:0CoA) => Coenzyme A + H+ + Tetradecanoate (n-C14:0) in the cytosol. Fatty-acid-CoA thioesterase (tetradecanoate) (EC 3.1.2.2), no gene assigned.
- ATP [cytosol] + Coenzyme A [cytosol] + H+ [periplasm] + Tetradecenoate (n-C14:1) [periplasm] => AMP [cytosol] + H+ [cytosol] + Diphosphate [cytosol] + Tetradecenoyl-CoA (n-C14:1CoA) [cytosol]. Fatty-acid-CoA ligase (tetradecenoate transport via vectoral Co-A coupling), encoded by k141_113_6 or k141_151_50 or k141_20_23 or k141_80_45.
- H2O + Tetradecenoyl-CoA (n-C14:1CoA) => Coenzyme A + H+ + Tetradecenoate (n-C14:1) in the cytosol. Fatty-acid-CoA thioesterase (tetradecenoate), no gene assigned.
- ATP [cytosol] + Coenzyme A [cytosol] + H+ [periplasm] + Hexadecanoate (n-C16:0) [periplasm] => AMP [cytosol] + H+ [cytosol] + Palmitoyl-CoA (n-C16:0CoA) [cytosol] + Diphosphate [cytosol]. Fatty-acid-CoA ligase (hexadecanoate transport via vectoral Co-A coupling), encoded by k141_113_6 or k141_151_50 or k141_20_23 or k141_80_45.
- H2O + Palmitoyl-CoA (n-C16:0CoA) => Coenzyme A + H+ + Hexadecanoate (n-C16:0) in the cytosol. Fatty-acid-CoA thioesterase (hexadecanoate) (EC 3.1.2.2, 3.1.2.22), no gene assigned.
- ATP [cytosol] + Coenzyme A [cytosol] + H+ [periplasm] + Hexadecenoate (n-C16:1) [periplasm] => AMP [cytosol] + H+ [cytosol] + Hexadecenoyl-CoA (n-C16:1CoA) [cytosol] + Diphosphate [cytosol]. Fatty-acid-CoA ligase (hexadecenoate transport via vectoral Co-A coupling), encoded by k141_113_6 or k141_151_50 or k141_20_23 or k141_80_45.
- H2O + Hexadecenoyl-CoA (n-C16:1CoA) => Coenzyme A + H+ + Hexadecenoate (n-C16:1) in the cytosol. Fatty-acid-CoA thioesterase (hexadecenoate), no gene assigned.
- ATP [cytosol] + Coenzyme A [cytosol] + H+ [periplasm] + Octadecanoate (n-C18:0) [periplasm] => AMP [cytosol] + H+ [cytosol] + Diphosphate [cytosol] + Stearoyl-CoA (n-C18:0CoA) [cytosol]. Fatty-acid-CoA ligase (octadecanoate transport via vectoral Co-A coupling), encoded by k141_113_6 or k141_151_50 or k141_20_23 or k141_80_45.
- H2O + Stearoyl-CoA (n-C18:0CoA) => Coenzyme A + H+ + Octadecanoate (n-C18:0) in the cytosol. Fatty-acid-CoA thioesterase (octadecanoate) (EC 3.1.2.2), no gene assigned.
- ATP [cytosol] + Coenzyme A [cytosol] + H+ [periplasm] + Octadecenoate (n-C18:1) [periplasm] => AMP [cytosol] + H+ [cytosol] + Octadecenoyl-CoA (n-C18:1CoA) [cytosol] + Diphosphate [cytosol]. Fatty-acid-CoA ligase (octadecenoate transport via vectoral Co-A coupling), encoded by k141_113_6 or k141_151_50 or k141_20_23 or k141_80_45.
- H2O + Octadecenoyl-CoA (n-C18:1CoA) => Coenzyme A + H+ + Octadecenoate (n-C18:1) in the cytosol. Fatty-acid-CoA thioesterase (octadecenoate), no gene assigned.
- ATP [cytosol] + Coenzyme A [cytosol] + H+ [periplasm] + Hexanoate (n-C6:0) [periplasm] => AMP [cytosol] + H+ [cytosol] + Hexanoyl-CoA (n-C6:0CoA) [cytosol] + Diphosphate [cytosol]. Fatty-acid-CoA ligase (hexanoate transport via vectoral Co-A coupling), encoded by k141_113_6 or k141_151_50 or k141_20_23 or k141_80_45.
- ATP [cytosol] + Coenzyme A [cytosol] + H+ [periplasm] + Octanoate (n-C8:0) [periplasm] => AMP [cytosol] + H+ [cytosol] + Octanoyl-CoA (n-C8:0CoA) [cytosol] + Diphosphate [cytosol]. Fatty-acid-CoA ligase (octanoate transport via vectoral Co-A coupling), encoded by k141_113_6 or k141_151_50 or k141_20_23 or k141_80_45.
- Acetyl-CoA + D-Glucosamine 1-phosphate => N-Acetyl-D-glucosamine 1-phosphate + Coenzyme A + H+ in the cytosol. Glucosamine-1-phosphate N-acetyltransferase (EC 2.3.1.157, 2.3.1.4), encoded by k141_173_68.
- N-Acetyl-D-glucosamine 1-phosphate + H+ + UTP => Diphosphate + UDP-N-acetyl-D-glucosamine in the cytosol. UDP-N-acetylglucosamine diphosphorylase (EC 2.7.7.23), encoded by k141_173_68.
- Phosphoenolpyruvate + UDP-N-acetyl-D-glucosamine => Phosphate + UDP-N-acetyl-3-O-(1-carboxyvinyl)-D-glucosamine in the cytosol. UDP-N-acetylglucosamine 1-carboxyvinyltransferase (EC 2.5.1.7), encoded by k141_190_58.
- H+ + Nicotinamide adenine dinucleotide phosphate - reduced + UDP-N-acetyl-3-O-(1-carboxyvinyl)-D-glucosamine => Nicotinamide adenine dinucleotide phosphate + UDP-N-acetylmuramate in the cytosol. UDP-N-acetylenolpyruvoylglucosamine reductase (EC 1.3.1.98), encoded by k141_75_42.
- L-Alanine + ATP + UDP-N-acetylmuramate => ADP + H+ + Phosphate + UDP-N-acetylmuramoyl-L-alanine in the cytosol. UDP-N-acetylmuramoyl-L-alanine synthetase (EC 6.3.2.8), encoded by k141_83_43 or k141_83_46.
- ATP + D-Glutamate + UDP-N-acetylmuramoyl-L-alanine => ADP + H+ + Phosphate + UDP-N-acetylmuramoyl-L-alanyl-D-glutamate in the cytosol. UDP-N-acetylmuramoyl-L-alanyl-D-glutamate synthetase (EC 6.3.2.9), encoded by k141_83_43.
- Meso-2,6-Diaminoheptanedioate + ATP + UDP-N-acetylmuramoyl-L-alanyl-D-glutamate => ADP + H+ + Phosphate + UDP-N-acetylmuramoyl-L-alanyl-D-gamma-glutamyl-meso-2,6-diaminopimelate in the cytosol. UDP-N-acetylmuramoyl-L-alanyl-D-glutamyl-meso-2,6-diaminopimelate synthetase (EC 6.3.2.13), encoded by k141_83_41.
- D-Glucose 1-phosphate + H+ + UTP => Diphosphate + UDPglucose in the cytosol. UTP-glucose-1-phosphate uridylyltransferase (irreversible) (EC 2.7.7.64, 2.7.7.9), encoded by k141_171_75 or k141_70_23.
- D-Fructose 6-phosphate + L-Glutamine => D-Glucosamine 6-phosphate + L-Glutamate in the cytosol. Glutamine-fructose-6-phosphate transaminase (EC 2.6.1.16), encoded by k141_171_23.
- D-Glucosamine 1-phosphate <=> D-Glucosamine 6-phosphate in the cytosol. Phosphoglucosamine mutase (EC 5.4.2.10), encoded by k141_122_6 or k141_163_36.
- D-Glutamate <=> L-Glutamate in the cytosol. Glutamate racemase (EC 5.1.1.3), encoded by k141_93_29.
- GDP + H+ + D-Mannose 1-phosphate => GDP-D-mannose + Phosphate in the cytosol. Mannose-1-phosphate guanylyltransferase (GDP) (EC 2.7.7.22), encoded by k141_131_9 or k141_167_2 or k141_171_75 or k141_171_77.
- H2O + 1D-myo-Inositol 1-phosphate => Myo-Inositol + Phosphate in the cytosol. Myo-inositol 1-phosphatase (EC 3.1.3.25), encoded by k141_153_18 or k141_86_20.
- H2O + Undecaprenyl diphosphate => H+ + Phosphate + Undecaprenyl phosphate in the cytosol. Undecaprenyl-diphosphatase, encoded by k141_112_5.
- H2O + Undecaprenyl diphosphate => H+ + Phosphate + Undecaprenyl phosphate in the extracellular space. Undecaprenyl-diphosphatase (periplasm), encoded by k141_112_5.

Subsystem: Cell Envelope Biosynthesis